One subsystem of HepG2model (SysBioChalmers/EnzymeConstrained_humanModels), a genome-scale metabolic model of Homo sapiens: 54 reactions and 40 genes.

1. NADP-Retinol Dehydrogenase, EC 1.1.1.300
   NADP+ + retinol => H+ + NADPH + retinal  (endoplasmic reticulum)
   Genes: RDH11 or RDH10 or DHRS3

2. Retinal:NAD+ Oxidoreductase, EC 1.2.1.36
   H2O + NAD+ + retinal => H+ + NADH + retinoate  (endoplasmic reticulum)
   Genes: ALDH1A2 or ALDH1A1

3. HMR_6658, EC 1.14.14.1
   H+ + NADPH + O2 + retinoate => 18-hydroxy-all-trans-retinoate + H2O + NADP+  (endoplasmic reticulum)
   Genes: CYP2D6 or CYP3A5 or CYP19A1 or CYP1A1 or CYP3A7 or CYP2S1 or CYP4F11 or CYP4F12

4. HMR_6674, EC 1.2.1.36
   13-cis-retinal + H2O + NAD+ <=> H+ + NADH + retinoate  (endoplasmic reticulum)
   Genes: ALDH1A2 or ALDH1A1

5. HMR_6701, EC 1.14.-.-
   H+ + NADPH + O2 + retinoate => 4-hydroxy-all-trans-retinoate + H2O + NADP+  (endoplasmic reticulum)
   Genes: CYP26A1

6. HMR_6703, EC 1.14.-.-
   4-hydroxy-all-trans-retinoate + NADPH + O2 => 4-oxo-all-trans-retinoate + H+ + H2O + NADP+  (endoplasmic reticulum)
   Genes: CYP26B1

7. HMR_6649, EC 1.14.14.1
   H+ + NADPH + O2 + retinal => 4-OH-retinal + H2O + NADP+  (endoplasmic reticulum)
   Genes: CYP1A2

8. HMR_6650
   retinal => 9-cis-retinal  (endoplasmic reticulum)
   Genes: RBP1

9. HMR_6652, EC 1.2.1.36
   9-cis-retinal + H2O + NAD+ <=> 9-cis-retinoate + H+ + NADH  (endoplasmic reticulum)
   Genes: ALDH1A2 or ALDH1A1

10. HMR_6665, EC 1.14.-.-
   9-cis-retinoate + NADPH + O2 => 4-oxo-9-cis-retinoate + H+ + H2O + NADP+  (endoplasmic reticulum)
   Genes: CYP26B1

11. HMR_6669, EC 2.4.1.17
   4-oxo-9-cis-retinoate + UDP-glucuronate => 4-oxo-9-cis-retinoyl-beta-glucuronide + UDP  (endoplasmic reticulum)
   Genes: UGT2B10 or UGT2A3 or UGT2B7 or UGT1A1

12. HMR_6654, EC 1.14.14.1
   9-cis-retinal + H+ + NADPH + O2 => 4-OH-9-cis-retinal + H2O + NADP+  (endoplasmic reticulum)
   Genes: CYP1A2

13. HMR_6656, EC 1.14.14.1
   4-OH-9-cis-retinal + NADPH + O2 => 4-oxo-9-cis-retinal + H+ + H2O + NADP+  (endoplasmic reticulum)
   Genes: CYP1A2

14. Alcohol Dehydrogenase, EC 1.1.1.1, 1.1.1.105
   NAD+ + retinol => H+ + NADH + retinal  (endoplasmic reticulum)
   Genes: RDH5 or ADHFE1 or ADH6 or ADH5 or ADH4

15. HMR_6642, EC 1.14.-.-
   H+ + NADPH + O2 + retinol => 4-hydroxyvitamin A1 + H2O + NADP+  (endoplasmic reticulum)
   Genes: CYP26B1

16. HMR_6644, EC 1.1.1.105
   9-cis-retinal + H+ + NADH <=> 9-cis-retinol + NAD+  (cytosol)
   Genes: RDH5 or DHRS4L2

17. HMR_6653, EC 1.14.14.1
   9-cis-retinal + H+ + NADPH + O2 => 4-OH-9-cis-retinal + H2O + NADP+  (cytosol)
   Genes: CYP1A2

18. HMR_6655, EC 1.14.14.1
   4-OH-9-cis-retinal + NADPH + O2 => 4-oxo-9-cis-retinal + H+ + H2O + NADP+  (cytosol)
   Genes: CYP1A2

19. HMR_6659
   9-cis-retinoate <=> retinoate  (cytosol)

20. HMR_6657, EC 1.14.14.1
   H+ + NADPH + O2 + retinoate => 18-hydroxy-all-trans-retinoate + H2O + NADP+  (cytosol)
   Genes: CYP2D6 or CYP3A5 or CYP19A1 or CYP1A1 or CYP3A7 or CYP2S1 or CYP4F11 or CYP4F12

21. HMR_6700, EC 1.14.-.-
   H+ + NADPH + O2 + retinoate => 4-hydroxy-all-trans-retinoate + H2O + NADP+  (cytosol)
   Genes: CYP26A1

22. HMR_6702, EC 1.14.-.-
   4-hydroxy-all-trans-retinoate + NADPH + O2 => 4-oxo-all-trans-retinoate + H+ + H2O + NADP+  (cytosol)
   Genes: CYP26B1

23. HMR_8698
   H+ + NADPH + retinoate <=> H2O + NADP+ + retinal  (cytosol)

24. HMR_6646, EC 1.2.1.36
   H2O + NAD+ + retinal => H+ + NADH + retinoate  (cytosol)
   Genes: ALDH1A2 or ALDH1A1

25. HMR_6648, EC 1.14.14.1
   H+ + NADPH + O2 + retinal => 4-OH-retinal + H2O + NADP+  (cytosol)
   Genes: CYP1A2

26. HMR_6651
   retinal => 11-cis-retinal  (cytosol)
   Genes: RBP1

27. HMR_6638, EC 1.1.1.105
   11-cis-retinal + H+ + NADH <=> 11-cis-retinol + NAD+  (cytosol)
   Genes: RDH5 or DHRS4L2

28. HMR_6639, EC 2.3.1.135, 2.3.1.75
   11-cis-retinol + PC-LD pool => 11-cis-retinyl-palmitate + 1-lysolecithin pool  (cytosol)
   Genes: DGAT2 or RBP1 or DGAT1

29. HMR_6671, EC 2.3.1.75, 2.3.1.76, 2.3.1.135
   11-cis-retinol + palmitoyl-CoA <=> 11-cis-retinyl-palmitate + CoA  (cytosol)
   Genes: DGAT2 or DGAT1

30. HMR_8709, EC 1.1.1.105
   11-cis-retinal + H+ + NADPH <=> 11-cis-retinol + NADP+  (cytosol)
   Genes: RDH5 or DHRS4L2

31. HMR_8711
   11-cis-retinol <=> retinol  (cytosol)

32. HMR_6630, EC 1.1.1.300
   NADP+ + retinol => H+ + NADPH + retinal  (cytosol)
   Genes: RDH11 or RDH10 or DHRS3

33. HMR_6690
   APE + H+ + H2O <=> PE-LD pool + retinal  (cytosol)

34. HMR_6691
   A2PE-H2 + H2O <=> APE + H+ + retinal  (cytosol)

35. HMR_6631, EC 1.1.1.1, 1.1.1.105
   NAD+ + retinol => H+ + NADH + retinal  (cytosol)
   Genes: RDH5 or ADHFE1 or ADH6 or ADH5 or ADH4

36. HMR_6634, EC 1.14.-.-
   NADPH + O2 + retinol => 4-oxoretinol + H+ + H2O + NADP+  (cytosol)
   Genes: CYP26A1

37. HMR_6635, EC 2.3.1.135, 2.3.1.75
   PC-LD pool + retinol => 1-lysolecithin pool + retinyl-ester  (cytosol)
   Genes: DGAT2 or RBP1 or DGAT1

38. HMR_6636, EC 3.1.1.1, 3.1.1.3
   H2O + retinyl-ester => fatty acid-retinol pool + retinol  (cytosol)
   Genes: PNPLA4 or PNPLA3 or DAGLA or RBP4 or DAGLB or LIPC or CEL or CES3 or CES2 or PNPLA2 or CES1

39. HMR_6641, EC 1.14.-.-
   H+ + NADPH + O2 + retinol => 4-hydroxyvitamin A1 + H2O + NADP+  (cytosol)
   Genes: CYP26B1

40. HMR_6643
   retinol => 9-cis-retinol  (cytosol)
   Genes: RBP1

41. HMR_6645
   retinol => 13-cis-retinol  (cytosol)
   Genes: RBP1

42. HMR_8710, EC 1.1.1.315
   13-cis-retinal + H+ + NADH <=> 13-cis-retinol + NAD+  (cytosol)
   Genes: RDH5

43. HMR_6664, EC 1.14.-.-
   9-cis-retinoate + NADPH + O2 => 4-oxo-9-cis-retinoate + H+ + H2O + NADP+  (cytosol)
   Genes: CYP26B1

44. HMR_6668, EC 2.4.1.17
   4-oxo-9-cis-retinoate + UDP-glucuronate <=> 4-oxo-9-cis-retinoyl-beta-glucuronide + UDP  (cytosol)
   Genes: UGT2B10 or UGT2A3 or UGT2B7 or UGT1A1

45. HMR_6675, EC 1.2.1.36
   13-cis-retinal + H2O + NAD+ <=> 13-cis-retinoate + H+ + NADH  (cytosol)
   Genes: ALDH1A2 or ALDH1A1

46. HMR_6679, EC 2.4.1.17
   13-cis-retinoate + UDP-glucuronate => 13-cis-retinoyl-glucuronide + UDP  (cytosol)
   Genes: UGT2B10 or UGT2A3 or UGT2B7 or UGT1A1

47. HMR_6687, EC 1.14.-.-
   13-cis-retinoate + H+ + NADPH + O2 => 5,8-epoxy-13-cis-retinoate + H2O + NADP+  (cytosol)
   Genes: CYP26B1

48. HMR_6676, EC 1.2.1.36
   13-cis-retinal + H2O + NAD+ <=> 13-cis-retinoate + H+ + NADH  (endoplasmic reticulum)
   Genes: ALDH1A2 or ALDH1A1

49. HMR_6680, EC 2.4.1.17
   13-cis-retinoate + UDP-glucuronate => 13-cis-retinoyl-beta-D-glucuronide + UDP  (endoplasmic reticulum)
   Genes: UGT2B10 or UGT2A3 or UGT2B7 or UGT1A1

50. HMR_6682, EC 1.14.-.-
   13-cis-retinoate + NADPH + O2 => 4-oxo-13-cis-retinoate + H+ + H2O + NADP+  (endoplasmic reticulum)
   Genes: CYP26B1

51. HMR_6677, EC 1.14.-.-
   13-cis-retinal + H+ + NADPH + O2 => 4-OH-13-cis-retinal + H2O + NADP+  (cytosol)
   Genes: CYP26A1

52. HMR_6678, EC 1.14.-.-
   13-cis-retinal + H+ + NADPH + O2 => 4-OH-13-cis-retinal + H2O + NADP+  (endoplasmic reticulum)
   Genes: CYP26A1

53. HMR_6692
   A2PE-H2 + FAD <=> A2PE + FADH2  (cytosol)

54. HMR_6693
   A2PE + H2O <=> N-retinylidene-N-retinylethanolamine + phosphatidate-LD-PE pool  (cytosol)

Subsystem: Retinol metabolism